One subsystem of Gut microbiome atlas model msp_0132, a genome-scale metabolic model of Coprobacillus cateniformis (metagenomic species pangenome msp_0132): 4 reactions.
The model file names no subsystems; reactions are grouped by the subsystem or pathway that their identifiers have in BiGG, VMH, KEGG or MetaCyc, so a group may be only a fragment of its pathway.

reaction | equation | compartment | EC | gene rule | PMID
amygdalin beta-glucosidase | H2O + (R)-Amygdalin => D-Glucose + (R)-Prunasin | cytosol | 3.2.1.117 | - | -
(R)-Prunasin beta-D-glucohydrolase | H2O + (R)-Prunasin => D-Glucose + Mandelonitrile | cytosol | 3.2.1.118 | - | -
(5-Glutamyl)-peptide:amino-acid 5-glutamyltransferase | L-Glutamate + L-3-Cyanoalanine <=> H2O + gamma-Glutamyl-beta-cyanoalanine | cytosol | 2.3.2.2 | - | -
gamma-Glutamyl-beta-aminopropiononitrile amidohydrolase | L-Glutamate + 3-Aminopropiononitrile <=> H2O + gamma-Glutamyl-3-aminopropiononitrile | cytosol | 2.3.2.2 | - | -

Subsystem: Cyanoamino acid metabolism